One subsystem of StreptococcusEquinus.mdl (vicru93/Community-scale-metabolic-modelling-in-AD), a genome-scale metabolic model of an organism or community that the file does not name: 8 reactions and 12 genes.
The model file names no subsystems; reactions are grouped by the subsystem or pathway that their identifiers have in BiGG, VMH, KEGG or MetaCyc, so a group may be only a fragment of its pathway.

- L-Sorbose + Protein N-pros-phosphohistidine <=> L-Sorbose 1P + Protein histidine in the cytosol. Protein-N(pai)-phosphohistidine:sugar N(pai)-phosphotransferase (EC 2.7.1.69), encoded by REF_streptococcus_equinus_RAST.CDS.138. Rhea 49299; KEGG R04076; MetaNetX MNXR139243.
- ATP + D-fructose-1-phosphate => ADP + H+ + D-fructose-1,6-bisphosphate in the cytosol. ATP:D-fructose-1-phosphate 6-phosphotransferase (EC 2.7.1.56), encoded by REF_streptococcus_equinus_RAST.CDS.209 and REF_streptococcus_equinus_RAST.CDS.1523 and REF_streptococcus_equinus_RAST.CDS.1523_mRNA and REF_streptococcus_equinus_RAST.CDS.209_mRNA. Rhea 14216, 14214; KEGG R02071; MetaNetX MNXR99652, MNXR139082.
- D-fructose-1-phosphate <=> Glycerone-phosphate + D-Glyceraldehyde in the cytosol. D-Fructose 1-phosphate D-glyceraldehyde-3-phosphate-lyase (EC 4.1.2.13), encoded by REF_streptococcus_equinus_RAST.CDS.27 and REF_streptococcus_equinus_RAST.CDS.27_mRNA. Rhea 30852, 30854; KEGG R02568; MetaNetX MNXR99460, MNXR140842.
- L-Rhamnulose 1-phosphate <=> Glycerone-phosphate + L-Lactaldehyde in the cytosol. L-Rhamnulose-1-phosphate lactaldehyde-lyase (EC 4.1.2.19), encoded by REF_streptococcus_equinus_RAST.CDS.1364_mRNA and REF_streptococcus_equinus_RAST.CDS.1364. Rhea 19692; KEGG R02263; MetaNetX MNXR104043.
- L-Rhamnose <=> L-Rhamnulose in the cytosol. L-Rhamnose ketol-isomerase (EC 5.3.1.14), encoded by REF_streptococcus_equinus_RAST.CDS.1363. KEGG R02437; MetaNetX MNXR138794.
- ATP + L-Rhamnulose => ADP + H+ + L-Rhamnulose 1-phosphate in the cytosol. ATP:L-rhamnulose 1-phosphotransferase (EC 2.7.1.5), encoded by REF_streptococcus_equinus_RAST.CDS.1362 and REF_streptococcus_equinus_RAST.CDS.1362_mRNA. Rhea 20120; KEGG R03014; MetaNetX MNXR104039.
- beta-L-Rhamnose <=> L-Rhamnulose in the cytosol. L-Rhamnose ketol-isomerase (EC 5.3.1.14), encoded by REF_streptococcus_equinus_RAST.CDS.1363. Rhea 23163; KEGG R02437; MetaNetX MNXR140146.
- alpha-L-Rhamnose <=> L-Rhamnulose in the cytosol. L-Rhamnose ketol-isomerase (EC 5.3.1.14), encoded by REF_streptococcus_equinus_RAST.CDS.1363. KEGG R02437.

Genes: REF_streptococcus_equinus_RAST.CDS.138, REF_streptococcus_equinus_RAST.CDS.209, REF_streptococcus_equinus_RAST.CDS.1523, REF_streptococcus_equinus_RAST.CDS.1523_mRNA, REF_streptococcus_equinus_RAST.CDS.209_mRNA, REF_streptococcus_equinus_RAST.CDS.1362, REF_streptococcus_equinus_RAST.CDS.1362_mRNA, REF_streptococcus_equinus_RAST.CDS.27, REF_streptococcus_equinus_RAST.CDS.27_mRNA, REF_streptococcus_equinus_RAST.CDS.1363, REF_streptococcus_equinus_RAST.CDS.1364_mRNA, REF_streptococcus_equinus_RAST.CDS.1364

Subsystem: Fructose and mannose metabolism